# De Novo Triacylglycerol Biosynthesis TG(18:0/20:1(11Z)/22:5(7Z,10Z,13Z,16Z,19Z)) (SMP0089993, PW091013)

Organism: Rattus norvegicus
Category: Metabolic

## Description
A triglyceride (TG, triacylglycerol, TAG, or triacylglyceride) is an ester derived from glycerol and three fatty acids. Triglycerides are the main constituents of body fat in humans and other animals, as well as vegetable fat. They are also present in the blood to enable the bidirectional transference of adipose fat and blood glucose from the liver, and are a major component of human skin oils (Wikipedia). De novo biosynthesis of triglycerides is also known as the phosphatidic acid pathway, and it is mainly associated with the liver and adipose tissue. All membrane-localized enzymes are coloured dark green in the image. First, dihydroxyacetone phosphate (or glycerone phosphate) from glycolysis is used by the cytosolic enzyme glycerol-3-phosphate dehydrogenase [NAD(+)] to synthesize sn-glycerol 3-phosphate. Second, the mitochondrial outer membrane enzyme glycerol-3-phosphate acyltransferase esterifies an acyl-group to the sn-1 position of sn-glycerol 3-phosphate to form 1-acyl-sn-glycerol 3-phosphate (lysophosphatidic acid or LPA). The next three steps are localized to the endoplasmic reticulum membrane. The enzyme 1-acyl-sn-glycerol-3-phosphate acyltransferase converts LPA into phosphatidic acid (1,2-diacyl-sn-glycerol 3-phosphate) by esterifying an acyl-group to the sn-2 position of the glycerol backbone. Next, magnesium-dependent phosphatidate phosphatase catalyzes the conversion of phosphatidic acid into diacylglycerol. Last, the enzyme diacylglycerol O-acyltransferase synthesizes triacylglycerol from diacylglycerol and a fatty acyl-CoA.

## Proteins
Glycerol-3-phosphate dehydrogenase [NAD(+)] (Gpd1l, D3ZAP9); Glycerol-3-phosphate acyltransferase 2, mitochondrial (Gpat2, D3ZI76); 1-acylglycerol-3-phosphate O-acyltransferase 1; Lipin 2; Diacylglycerol O-acyltransferase 1 (Dgat1, Q9ERM3)

## Metabolites
Clupanodonoyl-CoA; Coenzyme A; DG(18:0/20:1(11Z)/0:0); Dihydroxyacetone phosphate; Glycerol 3-phosphate; Gondoyl-CoA; Hydrogen Ion; LPA(18:0/0:0); NAD; NADH; PA(18:0/20:1(11Z)); Phosphate; Stearoyl-CoA; TG(18:0/20:1(11Z)/22:5(7Z,10Z,13Z,16Z,19Z)); Water

## Reactions
1. NADH + Dihydroxyacetone phosphate + Hydrogen Ion => NAD + Glycerol 3-phosphate; enzyme: Glycerol-3-phosphate dehydrogenase [NAD(+)], cytoplasmic (Gpd1l)
2. Stearoyl-CoA + Glycerol 3-phosphate => Coenzyme A + LPA(18:0/0:0); enzyme: Glycerol-3-phosphate acyltransferase 2, mitochondrial (Gpat2)
3. Transport: LPA(18:0/0:0) [Mitochondrial Outer Membrane] => LPA(18:0/0:0) [Endoplasmic Reticulum Membrane]
4. LPA(18:0/0:0) + Gondoyl-CoA => Coenzyme A + PA(18:0/20:1(11Z)); enzyme: 1-acylglycerol-3-phosphate O-acyltransferase 1
5. Water + PA(18:0/20:1(11Z)) => Phosphate + DG(18:0/20:1(11Z)/0:0); enzyme: Lipin 2
6. Clupanodonoyl-CoA + DG(18:0/20:1(11Z)/0:0) => Coenzyme A + TG(18:0/20:1(11Z)/22:5(7Z,10Z,13Z,16Z,19Z)); enzyme: Diacylglycerol O-acyltransferase (Dgat1)

## Linked pathways
Glycolysis via Dihydroxyacetone phosphate